ModelinRefCondition_sqdg181_c (bgoli/cbmpy-dev): Fatty acid biosynthesis
Organism: an organism or community that the file does not name
30 reactions.
The model file names no subsystems; reactions are grouped by the subsystem or pathway that their identifiers have in BiGG, VMH, KEGG or MetaCyc, so a group may be only a fragment of its pathway.

reaction | equation | compartment | EC | gene rule | PMID
DES_9: stearoyl-CoA desaturase (delta-9 desaturase) | 2 H+ + O2 + Octadecanoyl-ACP (n-C18_0ACP) + 2 Reduced ferredoxin → 2 H2O + cis-octadec-9-enoyl-[acyl-carrier protein] (n-C18_1) + 2 Oxidized ferredoxin | cytosol | - | - | -
G3PAT181_9: glycerol-3-phosphate acyltransferase (C18_1) | cis-octadec-9-enoyl-[acyl-carrier protein] (n-C18_1) + Glycerol 3-phosphate → acyl carrier protein + 1-octadec-9-enoyl-sn-glycerol 3-phosphate | cytosol | - | - | -
AGPAT181_9: 1-octadec-enoyl-sn-glycerol 3-phosphate O-acyltransferase (n-C18_1) | 1-octadec-9-enoyl-sn-glycerol 3-phosphate + cis-octadec-9-enoyl-[acyl-carrier protein] (n-C18_1) → acyl carrier protein + 1,2-dioctadec-9-enoyl-sn-glycerol 3-phosphate | cytosol | - | - | -
DASYN181_9: CDP-diacylglycerol synthetase (n-C18_1) | H+ + 1,2-dioctadec-9-enoyl-sn-glycerol 3-phosphate + CTP → Diphosphate + CDP-1,2-dioctadec-9-enoylglycerol | cytosol | - | - | -
PGSA181_9: Phosphatidylglycerol synthase (n-C18_1) | CDP-1,2-dioctadec-9-enoylglycerol + Glycerol 3-phosphate → H+ + CMP + Phosphatidylglycerophosphate (dioctadec-9-enoyl, n-C18_1) | cytosol | - | - | -
PGPP181_9: phosphatidylglycerol phosphate phosphatase (n-C18_1) | H2O + Phosphatidylglycerophosphate (dioctadec-9-enoyl, n-C18_1) → Phosphate + Phosphatidylglycerol (dioctadec-9-enoyl, n-C18_1) | cytosol | - | - | -
DES_12: stearoyl-CoA desaturase (delta-12 desaturase) | 2 H+ + O2 + cis-octadec-9-enoyl-[acyl-carrier protein] (n-C18_1) + 2 Reduced ferredoxin → 2 H2O + linoleoyl-ACP (n-C18_2ACP) + 2 Oxidized ferredoxin | cytosol | - | - | -
DES_6B: stearoyl-CoA desaturase (delta-6 desaturase) | 2 H+ + O2 + linoleoyl-ACP (n-C18_2ACP) + 2 Reduced ferredoxin → 2 H2O + G-linolenoilACP + 2 Oxidized ferredoxin | cytosol | - | - | -
AGPAT183_6_9_12: 1-octadec-enoyl-sn-glycerol 3-phosphate O-acyltransferase (n-C18_3) | 1-octadec-6-9-12trienoyl-sn-glycerol 3-phosphate + G-linolenoilACP → acyl carrier protein + 1,2-dioctadec-6-9-12-trienoyl-sn-glycerol 3-phosphate | cytosol | - | - | -
DASYN183_6_9_12: CDP-diacylglycerol synthetase (n-C18_3) | H+ + 1,2-dioctadec-6-9-12-trienoyl-sn-glycerol 3-phosphate + CTP → Diphosphate + CDP-1,2-dioctadec-6-9-12-trienoylglycerol | cytosol | - | - | -
PGSA183_6_9_12: Phosphatidylglycerol synthase (n-C18_3) | CDP-1,2-dioctadec-6-9-12-trienoylglycerol + Glycerol 3-phosphate → H+ + CMP + Phosphatidylglycerophosphate (dioctadec-6-9-12-trienoyl, n-C18_3) | cytosol | - | - | -
PGPP183_6_9_12: phosphatidylglycerol phosphate phosphatase (n-C18_3) | H2O + Phosphatidylglycerophosphate (dioctadec-6-9-12-trienoyl, n-C18_3) → Phosphate + Phosphatidylglycerol (dioctadec-6-9-12-trienoyl, n-C18_3) | cytosol | - | - | -
G3PAT184_6_9_12_15: glycerol-3-phosphate acyltransferase (C18_4) | G-linolenoilACP + Glycerol 3-phosphate → acyl carrier protein + 1-octadec-6-9-12trienoyl-sn-glycerol 3-phosphate | cytosol | - | - | -
AGPAT182_9_12: 1-octadec-enoyl-sn-glycerol 3-phosphate O-acyltransferase (n-C18_2) | 1-octadec-9-12-dienoyl-sn-glycerol 3-phosphate + linoleoyl-ACP (n-C18_2ACP) → acyl carrier protein + 1,2-dioctadec-9-12-dienoyl-sn-glycerol 3-phosphate | cytosol | - | - | -
DASYN182_9_12: CDP-diacylglycerol synthetase (n-C18_2) | H+ + 1,2-dioctadec-9-12-dienoyl-sn-glycerol 3-phosphate + CTP → Diphosphate + CDP-1,2-dioctadec-9-12-dienoylglycerol | cytosol | - | - | -
PGSA182_9_12: Phosphatidylglycerol synthase (n-C18_2) | CDP-1,2-dioctadec-9-12-dienoylglycerol + Glycerol 3-phosphate → H+ + CMP + Phosphatidylglycerophosphate (dioctadec-9-12-dienoyl, n-C18_2) | cytosol | - | - | -
PGPP182_9_12: phosphatidylglycerol phosphate phosphatase (n-C18_2) | H2O + Phosphatidylglycerophosphate (dioctadec-9-12-dienoyl, n-C18_2) → Phosphate + Phosphatidylglycerol (dioctadec-9-12-dienoyl, n-C18_2) | cytosol | - | - | -
DES_15: stearoyl-CoA desaturase (delta-15 desaturase) | 2 H+ + O2 + linoleoyl-ACP (n-C18_2ACP) + 2 Reduced ferredoxin → 2 H2O + 2 Oxidized ferredoxin + A-lineloyl-ACP (n-C18_3ACP) | cytosol | - | - | -
G3PAT183_9_12_15: glycerol-3-phosphate acyltransferase (C18_3) | A-lineloyl-ACP (n-C18_3ACP) + Glycerol 3-phosphate → acyl carrier protein + 1-octadec-9-12-15-trienoyl-sn-glycerol 3-phosphate | cytosol | - | - | -
AGPAT183_9_12_15: 1-octadec-enoyl-sn-glycerol 3-phosphate O-acyltransferase (n-C18_3) | A-lineloyl-ACP (n-C18_3ACP) + 1-octadec-9-12-15-trienoyl-sn-glycerol 3-phosphate → acyl carrier protein + 1,2-dioctadec-9-12-15-trienoyl-sn-glycerol 3-phosphate | cytosol | - | - | -
DASYN183_9_12_15: CDP-diacylglycerol synthetase (n-C18_3) | H+ + 1,2-dioctadec-9-12-15-trienoyl-sn-glycerol 3-phosphate + CTP → Diphosphate + CDP-1,2-dioctadec-9-12-15-trienoylglycerol | cytosol | - | - | -
PGSA183_9_12_15: Phosphatidylglycerol synthase (n-C18_3) | CDP-1,2-dioctadec-9-12-15-trienoylglycerol + Glycerol 3-phosphate → H+ + CMP + Phosphatidylglycerophosphate (dioctadec-9-12-15-trienoyl, n-C18_3) | cytosol | - | - | -
PGPP183_9_12_15: phosphatidylglycerol phosphate phosphatase (n-C18_3) | H2O + Phosphatidylglycerophosphate (dioctadec-9-12-15-trienoyl, n-C18_3) → Phosphate + Phosphatidylglycerol (dioctadec-9-12-15-trienoyl, n-C18_3) | cytosol | - | - | -
DES_6: stearoyl-CoA desaturase (delta-6 desaturase) | 2 H+ + O2 + 2 Reduced ferredoxin + A-lineloyl-ACP (n-C18_3ACP) → 2 H2O + OctadecatetraenoilACP + 2 Oxidized ferredoxin | cytosol | - | - | -
G3PAT183_6_9_12: glycerol-3-phosphate acyltransferase (C18_3) | OctadecatetraenoilACP + Glycerol 3-phosphate → acyl carrier protein + 1-octadec-6-9-12-15-tetraenoyl-sn-glycerol 3-phosphate | cytosol | - | - | -
AGPAT184_6_9_12_15: 1-octadec-enoyl-sn-glycerol 3-phosphate O-acyltransferase (n-C18_4) | 1-octadec-6-9-12-15-tetraenoyl-sn-glycerol 3-phosphate + OctadecatetraenoilACP → acyl carrier protein + 1,2-dioctadec-6-9-12-15-tetraenoyl-sn-glycerol 3-phosphate | cytosol | - | - | -
DASYN184_6_9_12_15: CDP-diacylglycerol synthetase (n-C18_4) | H+ + 1,2-dioctadec-6-9-12-15-tetraenoyl-sn-glycerol 3-phosphate + CTP → Diphosphate + CDP-1,2-dioctadec-6-9-12-15-tetraenoylglycerol | cytosol | - | - | -
PGSA184_6_9_12_15: Phosphatidylglycerol synthase (n-C18_4) | CDP-1,2-dioctadec-6-9-12-15-tetraenoylglycerol + Glycerol 3-phosphate → H+ + CMP + Phosphatidylglycerophosphate (dioctadec-6-9-12-15-tetraenoyl, n-C18_4) | cytosol | - | - | -
PGPP184_6_9_12_15: phosphatidylglycerol phosphate phosphatase (n-C18_4) | H2O + Phosphatidylglycerophosphate (dioctadec-6-9-12-15-tetraenoyl, n-C18_4) → Phosphate + Phosphatidylglycerol (dioctadec-6-9-12-15-tetraenoyl, n-C18_4) | cytosol | - | - | -
G3PAT182_9_12: glycerol-3-phosphate acyltransferase (C18_2) | linoleoyl-ACP (n-C18_2ACP) + Glycerol 3-phosphate → acyl carrier protein + 1-octadec-9-12-dienoyl-sn-glycerol 3-phosphate | cytosol | - | - | -